Psychrobacter_sp__S10_bc08__testmultiplegenomes_RAST_fbamodel_SEED_model (TheMEMOLab/SalmonMicrobialGenomeAtlas_SMGA): Amino sugar and nucleotide sugar metabolism
Organism: Psychrobacter sp.
9 reactions and 8 genes.
The model file names no subsystems; reactions are grouped by the subsystem or pathway that their identifiers have in BiGG, VMH, KEGG or MetaCyc, so a group may be only a fragment of its pathway.

reaction | equation | compartment | EC | gene rule | PMID
UDP-N-acetylmuramate:NADP+ oxidoreductase | NADP + UDP-MurNAc <=> NADPH + H+ + UDP-N-acetylglucosamine enolpyruvate | cytosol_0 | 1.1.1.158, 1.3.1.98 | Psychrobacter_sp._S10_bc08__testmultiplegenomes.RAST.CDS.2133 | -
chitobiose N acetylglucosaminohydrolase | H2O + Chitobiose => 2 N-Acetyl-D-glucosamine | cytosol_0 | 3.2.1.52 | Psychrobacter_sp._S10_bc08__testmultiplegenomes.RAST.CDS.449 | -
N acetyl D glucosamine 2 epimerase | N-Acetyl-D-glucosamine <=> N-Acetyl-D-mannosamine | cytosol_0 | 2.7.1.59, 5.1.3.8 | Psychrobacter_sp._S10_bc08__testmultiplegenomes.RAST.CDS.1201 | -
Acetyl-CoA:D-glucosamine-1-phosphate N-acetyltransferase | Acetyl-CoA + D-Glucosamine1-phosphate => CoA + H+ + N-Acetyl-D-glucosamine1-phosphate | cytosol_0 | 2.3.1.157 | Psychrobacter_sp._S10_bc08__testmultiplegenomes.RAST.CDS.911 and Psychrobacter_sp._S10_bc08__testmultiplegenomes.RAST.CDS.911 | -
UTP:N-acetyl-alpha-D-glucosamine-1-phosphate uridylyltransferase | UTP + N-Acetyl-D-glucosamine1-phosphate => PPi + UDP-N-acetylglucosamine | cytosol_0 | 2.7.7.23 | Psychrobacter_sp._S10_bc08__testmultiplegenomes.RAST.CDS.911 and Psychrobacter_sp._S10_bc08__testmultiplegenomes.RAST.CDS.911 | -
UDP-N-acetyl-D-glucosamine 4-epimerase | UDP-N-acetylglucosamine <=> UDP-N-acetyl-D-galactosamine | cytosol_0 | 5.1.3.2, 5.1.3.7 | Psychrobacter_sp._S10_bc08__testmultiplegenomes.RAST.CDS.1976 | -
Phosphoenolpyruvate UDP N acetyl D glucosamine 1 carboxyvinyl transferase | UDP-N-acetylglucosamine + Phosphoenolpyruvate => Phosphate + UDP-N-acetylglucosamine enolpyruvate | cytosol_0 | 2.5.1.7 | Psychrobacter_sp._S10_bc08__testmultiplegenomes.RAST.CDS.1123 | -
UDP-N-acetyl-D-glucosamine:NAD+ 6-oxidoreductase | H2O + 2 NAD + UDP-N-acetylglucosamine <=> 2 NADH + 3 H+ + UDP-N-acetyl-D-glucosaminouronate | cytosol_0 | 1.1.1.136 | Psychrobacter_sp._S10_bc08__testmultiplegenomes.RAST.CDS.1977 | -
D-Glucosamine 1-phosphate 1,6-phosphomutase | D-Glucosamine1-phosphate <=> D-Glucosamine phosphate | cytosol_0 | 5.4.2.10 | Psychrobacter_sp._S10_bc08__testmultiplegenomes.RAST.CDS.2057 | -

Genes: Psychrobacter_sp._S10_bc08__testmultiplegenomes.RAST.CDS.1976, Psychrobacter_sp._S10_bc08__testmultiplegenomes.RAST.CDS.2133, Psychrobacter_sp._S10_bc08__testmultiplegenomes.RAST.CDS.1123, Psychrobacter_sp._S10_bc08__testmultiplegenomes.RAST.CDS.449, Psychrobacter_sp._S10_bc08__testmultiplegenomes.RAST.CDS.1977, Psychrobacter_sp._S10_bc08__testmultiplegenomes.RAST.CDS.911, Psychrobacter_sp._S10_bc08__testmultiplegenomes.RAST.CDS.1201, Psychrobacter_sp._S10_bc08__testmultiplegenomes.RAST.CDS.2057